Pathway: Xylene degradation - Pseudomonas aeruginosa NCGM 1900
KEGG pathway paeb00622
Organism: Pseudomonas aeruginosa NCGM 1900 (Prokaryotes > Bacteria > other Gammaproteobacteria > Pseudomonas)
Genes are placed on KEGG's reference pathway by orthology. The organism may not use every step.
Class: Metabolism > Xenobiotics biodegradation and metabolism

Benzoate degradation, benzoate => catechol / methylbenzoate => methylcatechol (module M00551, complete in this genome):
1) Benzoate => (1R,6S)-1,6-Dihydroxycyclohexa-2,4-diene-1-carboxylate. Benzoate + NADH + H+ + Oxygen <=> (1R,6S)-1,6-Dihydroxycyclohexa-2,4-diene-1-carboxylate + NAD+ (R05621, EC 1.14.12.10). Catalysed by benzoate/toluate 1,2-dioxygenase subunit alpha: xylX (NCGM1900_4009); benzoate/toluate 1,2-dioxygenase subunit beta: xylY (NCGM1900_4010); benzoate/toluate 1,2-dioxygenase reductase component: xylZ (NCGM1900_4011).
2) (1R,6S)-1,6-Dihydroxycyclohexa-2,4-diene-1-carboxylate => Catechol. (1R,6S)-1,6-Dihydroxycyclohexa-2,4-diene-1-carboxylate + NAD+ <=> Catechol + NADH + CO2 + H+ (R00813, EC 1.3.1.25). Catalysed by dihydroxycyclohexadiene carboxylate dehydrogenase: benD (NCGM1900_4012).
3) New starting compound: Toluate => cis-1,2-Dihydroxy-4-methylcyclohexa-3,5-diene-1-carboxylate. Toluate + Oxygen + NADH + H+ <=> cis-1,2-Dihydroxy-4-methylcyclohexa-3,5-diene-1-carboxylate + NAD+ (R05290, EC 1.14.12.-). Catalysed by benzoate/toluate 1,2-dioxygenase subunit alpha: xylX; benzoate/toluate 1,2-dioxygenase subunit beta: xylY; benzoate/toluate 1,2-dioxygenase reductase component: xylZ.
4) cis-1,2-Dihydroxy-4-methylcyclohexa-3,5-diene-1-carboxylate => 4-Methylcatechol. cis-1,2-Dihydroxy-4-methylcyclohexa-3,5-diene-1-carboxylate + NAD+ <=> 4-Methylcatechol + CO2 + NADH + H+ (R05292, EC 1.3.1.67). Catalysed by dihydroxycyclohexadiene carboxylate dehydrogenase: benD.
5) New starting compound: o-Toluate => 1,2-Dihydroxy-6-methylcyclohexa-3,5-dienecarboxylate. o-Toluate + Oxygen + NADH + H+ <=> 1,2-Dihydroxy-6-methylcyclohexa-3,5-dienecarboxylate + NAD+ (R05428, EC 1.14.12.-). Catalysed by benzoate/toluate 1,2-dioxygenase subunit alpha: xylX; benzoate/toluate 1,2-dioxygenase subunit beta: xylY; benzoate/toluate 1,2-dioxygenase reductase component: xylZ.
6) 1,2-Dihydroxy-6-methylcyclohexa-3,5-dienecarboxylate => 2,3-Dihydroxytoluene. 1,2-Dihydroxy-6-methylcyclohexa-3,5-dienecarboxylate + NAD+ <=> 2,3-Dihydroxytoluene + NADH + CO2 + H+ (R05314, EC 1.3.1.68). Catalysed by dihydroxycyclohexadiene carboxylate dehydrogenase: benD.
7) New starting compound: m-Methylbenzoate => 1,6-Dihydroxy-5-methylcyclohexa-2,4-dienecarboxylate. m-Methylbenzoate + NADH + Oxygen + H+ <=> 1,6-Dihydroxy-5-methylcyclohexa-2,4-dienecarboxylate + NAD+ (R05665, EC 1.14.12.-). Catalysed by benzoate/toluate 1,2-dioxygenase subunit alpha: xylX; benzoate/toluate 1,2-dioxygenase subunit beta: xylY; benzoate/toluate 1,2-dioxygenase reductase component: xylZ.
8) 1,6-Dihydroxy-5-methylcyclohexa-2,4-dienecarboxylate => 2,3-Dihydroxytoluene. 1,6-Dihydroxy-5-methylcyclohexa-2,4-dienecarboxylate + NAD+ <=> 2,3-Dihydroxytoluene + CO2 + NADH + H+ (R05309, EC 1.3.1.-). Catalysed by dihydroxycyclohexadiene carboxylate dehydrogenase: benD.

Further reactions:
p-Cumate => cis-2,3-Dihydroxy-2,3-dihydro-p-cumate. p-Cumate + Oxygen + NADH + H+ <=> cis-2,3-Dihydroxy-2,3-dihydro-p-cumate + NAD+ (R05247, EC 1.14.12.25). Catalysed by p-cumate 2,3-dioxygenase subunit alpha: NCGM1900_4398; p-cumate 2,3-dioxygenase subunit beta: NCGM1900_4396.
Toluate => cis-1,2-Dihydroxy-4-methylcyclohexa-3,5-diene-1-carboxylate. Toluate + Oxygen + NADPH + H+ <=> cis-1,2-Dihydroxy-4-methylcyclohexa-3,5-diene-1-carboxylate + NADP+ (R05291, EC 1.14.12.-). Catalysed by benzoate/toluate 1,2-dioxygenase subunit alpha: xylX; benzoate/toluate 1,2-dioxygenase subunit beta: xylY; benzoate/toluate 1,2-dioxygenase reductase component: xylZ.
cis-1,2-Dihydroxy-4-methylcyclohexa-3,5-diene-1-carboxylate => 4-Methylcatechol. cis-1,2-Dihydroxy-4-methylcyclohexa-3,5-diene-1-carboxylate + NADP+ <=> 4-Methylcatechol + CO2 + NADPH + H+ (R05293, EC 1.3.1.67). Catalysed by dihydroxycyclohexadiene carboxylate dehydrogenase: benD.

Modules complete in this genome:
Benzoate degradation, benzoate => catechol / methylbenzoate => methylcatechol (M00551)
